One subsystem of AGORA2 Staphylococcus aureus subsp aureus M013, a genome-scale metabolic model of Staphylococcus aureus subsp aureus M013, version 2.01: 7 reactions and 5 genes.

1. geranylgeranyltranstransferase, EC 2.5.1.81
   2-trans,6-trans,10-trans-geranylgeranyl diphosphate(3-) + Isopentenyl diphosphate => all-trans-Pentaprenyl diphosphate + Diphosphate  (cytosol)
   Genes: M013TW_RS07260 or M013TW_RS07270
   MetaNetX MNXR71442

2. trans-pentaprenyltranstransferase, EC 2.5.1.90
   Isopentenyl diphosphate + all-trans-Pentaprenyl diphosphate => all-trans-Hexaprenyl diphosphate + Diphosphate  (cytosol)
   Genes: M013TW_RS07260 or M013TW_RS07270
   MetaNetX MNXR74519

3. trans-hexaprenyltranstransferase, EC 2.5.1.30
   all-trans-Hexaprenyl diphosphate + Isopentenyl diphosphate => all-trans-Heptaprenyl diphosphate + Diphosphate  (cytosol)
   Genes: M013TW_RS07270 and M013TW_RS07260
   MetaNetX MNXR69238

4. all-trans-Heptaprenyltransferase, EC 2.5.1.90
   all-trans-Heptaprenyl diphosphate + Isopentenyl diphosphate => all-trans-Octaprenyl diphosphate + Diphosphate  (cytosol)
   MetaNetX MNXR74518

5. 2-C-methyl-D-erythritol 4-phosphate cytidylyltransferase, EC 2.7.7.60
   2-C-methyl-D-erythritol 4-phosphate + CTP + H+ => 4-(cytidine 5-diphospho)-2-C-methyl-D-erythritol + Diphosphate  (cytosol)
   Genes: M013TW_RS01155 or M013TW_RS01175
   MetaNetX MNXR69431

6. 4-(cytidine 5-diphospho)-2-C-methyl-D-erythritol kinase, EC 2.7.1.148
   4-(cytidine 5-diphospho)-2-C-methyl-D-erythritol + ATP => 2-phospho-4-(cytidine 5-diphospho)-2-C-methyl-D-erythritol + ADP + H+  (cytosol)
   Genes: M013TW_RS02370
   MetaNetX MNXR1102

7. prenyl transferase, EC 2.5.1.30
   Farnesyl diphosphate + 4 Isopentenyl diphosphate => all-trans-Heptaprenyl diphosphate + 4 Diphosphate  (cytosol)

Subsystem: Terpenoid backbone biosynthesis